Leaf67 (apachecolab/GEM-Generation-Pipeline): Tryptophan metabolism
Organism: an organism or community that the file does not name
14 reactions and 14 genes.

1. Acetyl-CoA C-acetyltransferase (ACACT1r), EC 2.3.1.9
   2 Acetyl-CoA <-> Acetoacetyl-CoA + CoA  (cytosol)
   Genes: WP_055994757.1 or WP_055995273.1 or WP_056001171.1 or WP_056001381.1

2. 3 hydroxyacyl CoA dehydrogenase  acetoacetyl CoA (HACD1_1), EC 1.1.1.35
   Acetoacetyl-CoA + H+ + NADH <-> S 3 Hydroxybutyryl CoA + NAD+  (cytosol)
   Genes: WP_055996611.1

3. Anthranilate synthase (ANS), EC 4.1.3.27
   Chorismate + L-Glutamine -> Anthranilate + L-Glutamate + H+ + Pyruvate  (cytosol)
   Genes: WP_055994720.1 or WP_056000033.1 or (WP_055994720.1 and WP_056000033.1)

4. Anthranilate phosphoribosyltransferase (ANPRT), EC 2.4.2.18
   Anthranilate + 5-Phospho-alpha-D-ribose 1-diphosphate -> Diphosphate + N-(5-Phospho-D-ribosyl)anthranilate  (cytosol)
   Genes: WP_055994723.1

5. Phosphoribosylanthranilate isomerase (irreversible) (PRAIi), EC 5.3.1.24
   N-(5-Phospho-D-ribosyl)anthranilate -> 1-(2-Carboxyphenylamino)-1-deoxy-D-ribulose 5-phosphate  (cytosol)
   Genes: WP_055999790.1

6. Indole-3-glycerol-phosphate synthase (IGPS), EC 4.1.1.48
   1-(2-Carboxyphenylamino)-1-deoxy-D-ribulose 5-phosphate + H+ -> C'-(3-Indolyl)-glycerol 3-phosphate + CO_2 + H_2O  (cytosol)
   Genes: WP_055994726.1

7. Tryptophan synthase (indoleglycerol phosphate) (TRPS1), EC 4.2.1.20
   C'-(3-Indolyl)-glycerol 3-phosphate + L-Serine -> Glyceraldehyde 3-phosphate + H_2O + L-Tryptophan  (cytosol)
   Genes: WP_055999793.1

8. Tryptophan synthase (indoleglycerol phosphate) (TRPS3), EC 4.1.2.8, 4.2.1.20
   C'-(3-Indolyl)-glycerol 3-phosphate -> Glyceraldehyde 3-phosphate + Indole  (cytosol)
   Genes: WP_055999793.1 and WP_056000185.1

9. Tryptophan synthase (indole) (TRPS2), EC 4.2.1.122, 4.2.1.20
   Indole + L-Serine -> H_2O + L-Tryptophan  (cytosol)
   Genes: WP_055999793.1 or (WP_055999793.1 and WP_056000185.1)

10. Anthranilate synthase 2 (ANS2), EC 4.1.3.27
   Chorismate + Ammonium -> Anthranilate + H_2O + H+ + Pyruvate  (cytosol)
   Genes: WP_056000033.1 or (WP_055994720.1 and WP_056000033.1)

11. Glutaryl-CoA dehydrogenase (citosol) (GLUTCOADHc), EC 1.3.8.6, 1.3.99.7
   FAD + Glutaryl-CoA mitochondria + H+ -> Crotonoyl-CoA + CO_2 + FADH2  (cytosol)
   Genes: WP_200910894.1

12. 3-hydroxyacyl-CoA dehydrogenase (acetoacetyl-CoA) (HACD1i), EC 1.1.1.35
   (S)-3-Hydroxybutanoyl-CoA + NAD+ -> Acetoacetyl-CoA + H+ + NADH  (cytosol)
   Genes: WP_055996611.1

13. 3-hydroxyacyl-CoA dehydrogenase (3-oxooctadecanoyl-CoA), peroxisomal (HACD8), EC 1.1.1.35
   3-Oxooctadecanoyl-CoA + H+ + NADH <-> (S)-3-Hydroxyoctadecanoyl-CoA + NAD+  (cytosol)
   Genes: WP_055996611.1

14. 3-hydroxyacyl-CoA dehydrogenase (3-oxooctadecanoyl-CoA) (HACD8i), EC 1.1.1.35
   (S)-3-Hydroxyoctadecanoyl-CoA + NAD+ -> 3-Oxooctadecanoyl-CoA + H+ + NADH  (cytosol)
   Genes: WP_056003460.1